Nucleotide metabolism - Leuconostoc pseudomesenteroides
KEGG pathway lpse01232
Organism: Leuconostoc pseudomesenteroides (Prokaryotes > Bacteria > Bacilli > Leuconostoc)
Genes are placed on KEGG's reference pathway by orthology. The organism may not use every step.
Class: Pathway map

[Deoxyribonucleotide biosynthesis, ADP/GDP/CDP/UDP => dATP/dGTP/dCTP/dUTP (module M00053, complete in this genome)]
1. ADP => dADP. dADP + Thioredoxin disulfide + H2O <=> Thioredoxin + ADP (R02017, EC 1.17.4.1). Catalysed by ribonucleoside-diphosphate reductase alpha chain: nrdE (FGL85_00915); ribonucleoside-diphosphate reductase beta chain: nrdF (FGL85_00905).
2. dADP <=> dATP. ATP + dADP <=> ADP + dATP (R01137, EC 2.7.4.6). Catalysed by nucleoside-diphosphate kinase: FGL85_10365.
3. New starting compound: GDP => dGDP. dGDP + Thioredoxin disulfide + H2O <=> GDP + Thioredoxin (R02019, EC 1.17.4.1). Catalysed by ribonucleoside-diphosphate reductase alpha chain: nrdE; ribonucleoside-diphosphate reductase beta chain: nrdF.
4. dGDP <=> dGTP. ATP + dGDP <=> ADP + dGTP (R01857, EC 2.7.4.6). Catalysed by nucleoside-diphosphate kinase: FGL85_10365.
5. New starting compound: CDP => dCDP. dCDP + Thioredoxin disulfide + H2O <=> Thioredoxin + CDP (R02024, EC 1.17.4.1). Catalysed by ribonucleoside-diphosphate reductase alpha chain: nrdE; ribonucleoside-diphosphate reductase beta chain: nrdF.
6. dCDP <=> dCTP. ATP + dCDP <=> ADP + dCTP (R02326, EC 2.7.4.6). Catalysed by nucleoside-diphosphate kinase: FGL85_10365.
7. New starting compound: UDP <=> dUDP. dUDP + Thioredoxin disulfide + H2O <=> Thioredoxin + UDP (R02018, EC 1.17.4.1). Catalysed by ribonucleoside-diphosphate reductase alpha chain: nrdE; ribonucleoside-diphosphate reductase beta chain: nrdF.
8. dUDP <=> dUTP. ATP + dUDP <=> ADP + dUTP (R02331, EC 2.7.4.6). Catalysed by nucleoside-diphosphate kinase: FGL85_10365.

[Pyrimidine deoxyribonucleotide biosynthesis, UDP => dTTP (module M00938, complete in this genome)]
1. UDP <=> dUDP. Reaction R02018 (nrdE, nrdF), as in step 7 of module M00053.
2. dUDP <=> dUTP. Reaction R02331 (FGL85_10365), as in step 8 of module M00053.
3. dUTP => dUMP. dUTP + H2O <=> dUMP + Diphosphate (R02100, EC 3.6.1.23). Catalysed by dUTP diphosphatase: FGL85_01690.
4. dUMP => dTMP. dUMP + 5,10-Methylenetetrahydrofolate <=> Dihydrofolate + dTMP (R02101, EC 2.1.1.45). Catalysed by thymidylate synthase: FGL85_04710.
5. dTMP => dTDP. ATP + dTMP <=> ADP + dTDP (R02094, EC 2.7.4.9). Catalysed by dTMP kinase: FGL85_00760.
6. dTDP <=> dTTP. ATP + dTDP <=> ADP + dTTP (R02093, EC 2.7.4.6). Catalysed by nucleoside-diphosphate kinase: FGL85_10365.

[Guanine ribonucleotide biosynthesis, IMP => GDP,GTP (module M00050, complete in this genome)]
1. IMP => Xanthosine 5'-phosphate. IMP + NAD+ + H2O <=> Xanthosine 5'-phosphate + NADH + H+ (R01130, EC 1.1.1.205). Catalysed by IMP dehydrogenase: FGL85_05750, FGL85_05755.
2. Xanthosine 5'-phosphate => GMP. ATP + Xanthosine 5'-phosphate + Ammonia <=> AMP + Diphosphate + GMP (R01230, EC 6.3.5.2). Catalysed by GMP synthase (glutamine-hydrolysing): guaA (FGL85_05760). Alternatively: ATP + Xanthosine 5'-phosphate + L-Glutamine + H2O <=> AMP + Diphosphate + GMP + L-Glutamate (R01231, EC 6.3.5.2). Catalysed by GMP synthase (glutamine-hydrolysing): guaA.
3. GMP <=> GDP. ATP + GMP <=> ADP + GDP (R00332, EC 2.7.4.8). Catalysed by guanylate kinase: FGL85_03500, FGL85_10720.
4. GDP <=> GTP. ATP + GDP <=> ADP + GTP (R00330, EC 2.7.4.6). Catalysed by nucleoside-diphosphate kinase: FGL85_10365.

[Pyrimidine ribonucleotide biosynthesis, UMP => UDP/UTP,CDP/CTP (module M00052, complete in this genome)]
1. UMP <=> UDP. ATP + UMP <=> ADP + UDP (R00158, EC 2.7.4.22). Catalysed by uridylate kinase: FGL85_06430.
2. UDP <=> UTP. ATP + UDP <=> ADP + UTP (R00156, EC 2.7.4.6). Catalysed by nucleoside-diphosphate kinase: FGL85_10365.
3. UTP => CTP. ATP + UTP + Ammonia <=> ADP + Orthophosphate + CTP (R00571, EC 6.3.4.2). Catalysed by CTP synthase: FGL85_05085. Alternatively: ATP + UTP + L-Glutamine + H2O <=> ADP + Orthophosphate + CTP + L-Glutamate (R00573, EC 6.3.4.2). Catalysed by CTP synthase: FGL85_05085.
4. CTP <=> CDP. ATP + CDP <=> ADP + CTP (R00570, EC 2.7.4.6). Catalysed by nucleoside-diphosphate kinase: FGL85_10365.

[Adenine ribonucleotide biosynthesis, IMP => ADP,ATP (module M00049, complete in this genome)]
1. IMP => N6-(1,2-Dicarboxyethyl)-AMP. GTP + IMP + L-Aspartate <=> GDP + Orthophosphate + N6-(1,2-Dicarboxyethyl)-AMP (R01135, EC 6.3.4.4). Catalysed by adenylosuccinate synthase: FGL85_09695.
2. N6-(1,2-Dicarboxyethyl)-AMP => AMP. N6-(1,2-Dicarboxyethyl)-AMP <=> Fumarate + AMP (R01083, EC 4.3.2.2). Catalysed by adenylosuccinate lyase: purB (FGL85_09390).
3. AMP <=> ADP. ATP + AMP <=> 2 ADP (R00127, EC 2.7.4.3). Catalysed by adenylate kinase: FGL85_01365.
4. ADP <=> ATP. ATP + NDP <=> ADP + Nucleoside triphosphate (R00331, EC 2.7.4.6). Catalysed by nucleoside-diphosphate kinase: FGL85_10365.

[Further reactions]
* Inosine <=> Hypoxanthine. Inosine + Orthophosphate <=> Hypoxanthine + alpha-D-Ribose 1-phosphate (R01863, EC 2.4.2.1). Catalysed by purine-nucleoside phosphorylase: deoD (FGL85_00240).
* Guanosine <=> Guanine. Guanosine + Orthophosphate <=> Guanine + alpha-D-Ribose 1-phosphate (R02147, EC 2.4.2.1). Catalysed by purine-nucleoside phosphorylase: deoD.
* Adenine <=> AMP. AMP + Diphosphate <=> Adenine + 5-Phospho-alpha-D-ribose 1-diphosphate (R00190, EC 2.4.2.7). Catalysed by adenine phosphoribosyltransferase: FGL85_06595, FGL85_09780.
* Adenine => Hypoxanthine. Adenine + H2O <=> Hypoxanthine + Ammonia (R01244, EC 3.5.4.2). Catalysed by adenine deaminase: ade (FGL85_06015).
* Hypoxanthine => IMP. IMP + Diphosphate <=> Hypoxanthine + 5-Phospho-alpha-D-ribose 1-diphosphate (R01132, EC 2.4.2.8). Catalysed by hypoxanthine phosphoribosyltransferase: hpt (FGL85_04395), hpt (FGL85_09385).
* GMP => IMP. IMP + Ammonia + NADP+ <=> GMP + NADPH + H+ (R01134, EC 1.7.1.7). Catalysed by GMP reductase: FGL85_04605.
* Deoxyguanosine <=> Guanine. Deoxyguanosine + Orthophosphate <=> Guanine + 2-Deoxy-D-ribose 1-phosphate (R01969, EC 2.4.2.1). Catalysed by purine-nucleoside phosphorylase: deoD.
* Guanine => GMP. GMP + Diphosphate <=> Guanine + 5-Phospho-alpha-D-ribose 1-diphosphate (R01229, EC 2.4.2.22, 2.4.2.8). Catalysed by hypoxanthine phosphoribosyltransferase: hpt; xanthine phosphoribosyltransferase: FGL85_02140.
* dGMP <=> dGDP. ATP + dGMP <=> ADP + dGDP (R02090, EC 2.7.4.8). Catalysed by guanylate kinase: FGL85_03500, FGL85_10720.
* Uracil => UMP. UMP + Diphosphate <=> Uracil + 5-Phospho-alpha-D-ribose 1-diphosphate (R00966, EC 2.4.2.9). Catalysed by uracil phosphoribosyltransferase: FGL85_09625; pyrimidine operon attenuation protein / uracil phosphoribosyltransferase: pyrR (FGL85_09290).
* Uridine => UMP. ATP + Uridine <=> ADP + UMP (R00964, EC 2.7.1.48). Catalysed by uridine kinase: FGL85_05270.
* Uridine => UMP. GTP + Uridine <=> GDP + UMP (R00968, EC 2.7.1.48). Catalysed by uridine kinase: FGL85_05270.
* Cytidine => CMP. ATP + Cytidine <=> ADP + CMP (R00513, EC 2.7.1.48). Catalysed by uridine kinase: FGL85_05270.
* CMP <=> CDP. ATP + CMP <=> ADP + CDP (R00512, EC 2.7.4.25). Catalysed by CMP/dCMP kinase: FGL85_08795.
* Cytidine => CMP. GTP + Cytidine <=> GDP + CMP (R00517, EC 2.7.1.48). Catalysed by uridine kinase: FGL85_05270.
* Cytidine => Uridine. Cytidine + H2O <=> Uridine + Ammonia (R01878, EC 3.5.4.5). Catalysed by cytidine deaminase: FGL85_04635.
* dCMP => dUMP. dCMP + H2O <=> dUMP + Ammonia (R01663, EC 3.5.4.12). Catalysed by dCMP deaminase: FGL85_04715.
* dUMP => dUDP. ATP + dUMP <=> ADP + dUDP (R02098, EC 2.7.4.9). Catalysed by dTMP kinase: FGL85_00760.
* Deoxyuridine => dUMP. ATP + Deoxyuridine <=> ADP + dUMP (R02099, EC 2.7.1.21). Catalysed by thymidine kinase: FGL85_03770.
* dCMP <=> dCDP. ATP + dCMP <=> ADP + dCDP (R01665, EC 2.7.4.25). Catalysed by CMP/dCMP kinase: FGL85_08795.
* Deoxycytidine => Deoxyuridine. Deoxycytidine + H2O <=> Deoxyuridine + Ammonia (R02485, EC 3.5.4.5). Catalysed by cytidine deaminase: FGL85_04635.
* Thymidine => dTMP. ATP + Thymidine <=> ADP + dTMP (R01567, EC 2.7.1.21). Catalysed by thymidine kinase: FGL85_03770.
* Adenosine <=> Adenine. Adenosine + Orthophosphate <=> Adenine + alpha-D-Ribose 1-phosphate (R01561, EC 2.4.2.1). Catalysed by purine-nucleoside phosphorylase: deoD.
* Xanthine => Xanthosine 5'-phosphate. Xanthosine 5'-phosphate + Diphosphate <=> Xanthine + 5-Phospho-alpha-D-ribose 1-diphosphate (R02142, EC 2.4.2.22, 2.4.2.8). Catalysed by hypoxanthine phosphoribosyltransferase: hpt; xanthine phosphoribosyltransferase: FGL85_02140.
* Xanthosine <=> Xanthine. Xanthosine + Orthophosphate <=> Xanthine + alpha-D-Ribose 1-phosphate (R02297, EC 2.4.2.1). Catalysed by purine-nucleoside phosphorylase: deoD.
* ATP => dATP. ATP + Formate <=> dATP + CO2 + H2O (R11634, EC 1.1.98.6). Catalysed by ribonucleoside-triphosphate reductase (formate): nrdD (FGL85_05975).
* GTP => dGTP. GTP + Formate <=> dGTP + CO2 + H2O (R11633, EC 1.1.98.6). Catalysed by ribonucleoside-triphosphate reductase (formate): nrdD.
* UTP => dUTP. UTP + Formate <=> dUTP + CO2 + H2O (R11635, EC 1.1.98.6). Catalysed by ribonucleoside-triphosphate reductase (formate): nrdD.
* CTP => dCTP. CTP + Formate <=> dCTP + CO2 + H2O (R11636, EC 1.1.98.6). Catalysed by ribonucleoside-triphosphate reductase (formate): nrdD.
* XTP => Xanthosine 5'-phosphate. XTP + H2O <=> Xanthosine 5'-phosphate + Diphosphate (R02720, EC 3.6.1.66). Catalysed by XTP/dITP diphosphohydrolase: FGL85_05565, FGL85_09010.
* dIDP <=> dITP. ATP + dIDP <=> ADP + dITP (R03530, EC 2.7.4.6). Catalysed by nucleoside-diphosphate kinase: FGL85_10365.
* dITP => 2'-Deoxyinosine 5'-phosphate. dITP + H2O <=> 2'-Deoxyinosine 5'-phosphate + Diphosphate (R03531, EC 3.6.1.66). Catalysed by XTP/dITP diphosphohydrolase: FGL85_05565, FGL85_09010.
* Deoxyinosine <=> Hypoxanthine. Deoxyinosine + Orthophosphate <=> Hypoxanthine + 2-Deoxy-D-ribose 1-phosphate (R02748, EC 2.4.2.1). Catalysed by purine-nucleoside phosphorylase: deoD.
* IDP <=> ITP. ATP + IDP <=> ADP + ITP (R00722, EC 2.7.4.6). Catalysed by nucleoside-diphosphate kinase: FGL85_10365.
* dAMP <=> dADP. ATP + dAMP <=> ADP + dADP (R01547, EC 2.7.4.3). Catalysed by adenylate kinase: FGL85_01365.
* Deoxyadenosine <=> Adenine. Deoxyadenosine + Orthophosphate <=> Adenine + 2-Deoxy-D-ribose 1-phosphate (R02557, EC 2.4.2.1). Catalysed by purine-nucleoside phosphorylase: deoD.

[Modules complete in this genome]
* Adenine ribonucleotide biosynthesis, IMP => ADP,ATP (M00049)
* Guanine ribonucleotide biosynthesis, IMP => GDP,GTP (M00050)
* Pyrimidine ribonucleotide biosynthesis, UMP => UDP/UTP,CDP/CTP (M00052)
* Deoxyribonucleotide biosynthesis, ADP/GDP/CDP/UDP => dATP/dGTP/dCTP/dUTP (M00053)
* Pyrimidine deoxyribonucleotide biosynthesis, UDP => dTTP (M00938)
